One subsystem of Model Exported from COBRA Toolbox (emilpaulitz/PCM), a genome-scale metabolic model of an organism or community that the file does not name: 5926 reactions and 125 genes (part 113 of 223).

reaction | equation | compartment | EC | gene rule | PMID
photosystem II | 2 H2O, water [chloroplast] + 4 H+, proton [chloroplast] + 4 Photon [chloroplast] + 2 Plastoquinone-9 [chloroplast] + 0.00847227 prot_G00024 [chloroplast] + 0.00585607 prot_G00137 [chloroplast] + 0.00852701 prot_G00232 [chloroplast] + 0.0043989 prot_G00284 [chloroplast] + 0.00411388 prot_G00503 [chloroplast] + 0.00354605 prot_G00579 [chloroplast] + 0.0105973 prot_G00800 [chloroplast] + 0.00334461 prot_G00816 [chloroplast] + 0.00721216 prot_G01079 [chloroplast] + 0.0106965 prot_G01588 [chloroplast] + 0.0170967 prot_G01601 [chloroplast] + 0.0033811 prot_G01664 [chloroplast] + 0.0266649 prot_G01698 [chloroplast] + 0.0144323 prot_P56761 [chloroplast] + 0.00342562 prot_P56779 [chloroplast] + 0.00150243 prot_P56781 [chloroplast] + 0.0025454 prot_P56782 [chloroplast] + 0.00239724 prot_P56790 [chloroplast] + 0.00163125 prot_P60129 [chloroplast] + 0.00139477 prot_P61839 [chloroplast] + 0.00161446 prot_P62095 [chloroplast] + 0.00152104 prot_P62100 [chloroplast] + 0.00138054 prot_P62109 [chloroplast] + 0.00172321 prot_P62113 [chloroplast] => O2, oxygen [chloroplast] + 4 H+, proton [thylakoidLumen] + 2 Plastoquinol-9 [chloroplast] | several | 1.10.3.9 | ATTanz_1_CG10360 and ATTanz_1_CG10540 and ATTanz_1_CG11030 and ATTanz_1_CG11260 and ATTanz_1_1G15490 and ATTanz_1_1G42390 and ATTanz_1_1G59910 and ATTanz_1_1G70640 and ATTanz_1_2G14190 and ATTanz_1_2G29960 and ATTanz_1_3G30260 and ATTanz_1_3G46540 and ATTanz_1_4G28350 and AtCg00070 and AtCg00080 and AtCg00220 and AtCg00270 and AtCg00300 and AtCg00550 and AtCg00560 and AtCg00570 and AtCg00580 and AtCg00690 and AtCg00700 | -
photosystem II | 2 H2O, water [chloroplast] + 4 H+, proton [chloroplast] + 4 Photon [chloroplast] + 2 Plastoquinone-9 [chloroplast] + 0.00847227 prot_G00024 [chloroplast] + 0.00585607 prot_G00137 [chloroplast] + 0.00852701 prot_G00232 [chloroplast] + 0.0043989 prot_G00284 [chloroplast] + 0.00411388 prot_G00503 [chloroplast] + 0.00354605 prot_G00579 [chloroplast] + 0.0105973 prot_G00800 [chloroplast] + 0.00334461 prot_G00816 [chloroplast] + 0.00721216 prot_G01079 [chloroplast] + 0.0033811 prot_G01568 [chloroplast] + 0.0106965 prot_G01588 [chloroplast] + 0.0266649 prot_G01698 [chloroplast] + 0.0167511 prot_G01767 [chloroplast] + 0.0144323 prot_P56761 [chloroplast] + 0.00342562 prot_P56779 [chloroplast] + 0.00150243 prot_P56781 [chloroplast] + 0.0025454 prot_P56782 [chloroplast] + 0.00239724 prot_P56790 [chloroplast] + 0.00163125 prot_P60129 [chloroplast] + 0.00139477 prot_P61839 [chloroplast] + 0.00161446 prot_P62095 [chloroplast] + 0.00152104 prot_P62100 [chloroplast] + 0.00138054 prot_P62109 [chloroplast] + 0.00172321 prot_P62113 [chloroplast] => O2, oxygen [chloroplast] + 4 H+, proton [thylakoidLumen] + 2 Plastoquinol-9 [chloroplast] | several | 1.10.3.9 | ATTanz_1_CG10360 and ATTanz_1_CG10540 and ATTanz_1_CG10940 and ATTanz_1_CG11350 and ATTanz_1_1G15490 and ATTanz_1_1G42390 and ATTanz_1_1G59910 and ATTanz_1_1G70640 and ATTanz_1_2G14190 and ATTanz_1_2G29960 and ATTanz_1_3G30260 and ATTanz_1_3G46540 and ATTanz_1_4G28350 and AtCg00070 and AtCg00080 and AtCg00220 and AtCg00270 and AtCg00300 and AtCg00550 and AtCg00560 and AtCg00570 and AtCg00580 and AtCg00690 and AtCg00700 | -
photosystem II | 2 H2O, water [chloroplast] + 4 H+, proton [chloroplast] + 4 Photon [chloroplast] + 2 Plastoquinone-9 [chloroplast] + 0.00847227 prot_G00024 [chloroplast] + 0.00585607 prot_G00137 [chloroplast] + 0.00852701 prot_G00232 [chloroplast] + 0.0043989 prot_G00284 [chloroplast] + 0.00411388 prot_G00503 [chloroplast] + 0.00354605 prot_G00579 [chloroplast] + 0.0105973 prot_G00800 [chloroplast] + 0.00334461 prot_G00816 [chloroplast] + 0.00721216 prot_G01079 [chloroplast] + 0.0106965 prot_G01588 [chloroplast] + 0.0170967 prot_G01639 [chloroplast] + 0.0266649 prot_G01698 [chloroplast] + 0.0033811 prot_G01765 [chloroplast] + 0.0144323 prot_P56761 [chloroplast] + 0.00342562 prot_P56779 [chloroplast] + 0.00150243 prot_P56781 [chloroplast] + 0.0025454 prot_P56782 [chloroplast] + 0.00239724 prot_P56790 [chloroplast] + 0.00163125 prot_P60129 [chloroplast] + 0.00139477 prot_P61839 [chloroplast] + 0.00161446 prot_P62095 [chloroplast] + 0.00152104 prot_P62100 [chloroplast] + 0.00138054 prot_P62109 [chloroplast] + 0.00172321 prot_P62113 [chloroplast] => O2, oxygen [chloroplast] + 4 H+, proton [thylakoidLumen] + 2 Plastoquinol-9 [chloroplast] | several | 1.10.3.9 | ATTanz_1_CG10360 and ATTanz_1_CG10540 and ATTanz_1_CG10930 and ATTanz_1_CG11360 and ATTanz_1_1G15490 and ATTanz_1_1G42390 and ATTanz_1_1G59910 and ATTanz_1_1G70640 and ATTanz_1_2G14190 and ATTanz_1_2G29960 and ATTanz_1_3G30260 and ATTanz_1_3G46540 and ATTanz_1_4G28350 and AtCg00070 and AtCg00080 and AtCg00220 and AtCg00270 and AtCg00300 and AtCg00550 and AtCg00560 and AtCg00570 and AtCg00580 and AtCg00690 and AtCg00700 | -
photosystem II | 2 H2O, water [chloroplast] + 4 H+, proton [chloroplast] + 4 Photon [chloroplast] + 2 Plastoquinone-9 [chloroplast] + 0.00847227 prot_G00024 [chloroplast] + 0.00585607 prot_G00137 [chloroplast] + 0.00852701 prot_G00232 [chloroplast] + 0.0043989 prot_G00284 [chloroplast] + 0.00411388 prot_G00503 [chloroplast] + 0.00354605 prot_G00579 [chloroplast] + 0.0105973 prot_G00800 [chloroplast] + 0.00334461 prot_G00816 [chloroplast] + 0.00721216 prot_G01079 [chloroplast] + 0.0162694 prot_G01576 [chloroplast] + 0.0118793 prot_G01589 [chloroplast] + 0.0033811 prot_G01684 [chloroplast] + 0.0266649 prot_G01696 [chloroplast] + 0.0144323 prot_P56761 [chloroplast] + 0.00342562 prot_P56779 [chloroplast] + 0.00150243 prot_P56781 [chloroplast] + 0.0025454 prot_P56782 [chloroplast] + 0.00239724 prot_P56790 [chloroplast] + 0.00163125 prot_P60129 [chloroplast] + 0.00139477 prot_P61839 [chloroplast] + 0.00161446 prot_P62095 [chloroplast] + 0.00152104 prot_P62100 [chloroplast] + 0.00138054 prot_P62109 [chloroplast] + 0.00172321 prot_P62113 [chloroplast] => O2, oxygen [chloroplast] + 4 H+, proton [thylakoidLumen] + 2 Plastoquinol-9 [chloroplast] | several | 1.10.3.9 | ATTanz_1_CG10300 and ATTanz_1_CG10590 and ATTanz_1_CG10730 and ATTanz_1_CG11570 and ATTanz_1_1G15490 and ATTanz_1_1G42390 and ATTanz_1_1G59910 and ATTanz_1_1G70640 and ATTanz_1_2G14190 and ATTanz_1_2G29960 and ATTanz_1_3G30260 and ATTanz_1_3G46540 and ATTanz_1_4G28350 and AtCg00070 and AtCg00080 and AtCg00220 and AtCg00270 and AtCg00300 and AtCg00550 and AtCg00560 and AtCg00570 and AtCg00580 and AtCg00690 and AtCg00700 | -
photosystem II | 2 H2O, water [chloroplast] + 4 H+, proton [chloroplast] + 4 Photon [chloroplast] + 2 Plastoquinone-9 [chloroplast] + 0.00847227 prot_G00024 [chloroplast] + 0.00585607 prot_G00137 [chloroplast] + 0.00852701 prot_G00232 [chloroplast] + 0.0043989 prot_G00284 [chloroplast] + 0.00411388 prot_G00503 [chloroplast] + 0.00354605 prot_G00579 [chloroplast] + 0.0105973 prot_G00800 [chloroplast] + 0.00334461 prot_G00816 [chloroplast] + 0.00721216 prot_G01079 [chloroplast] + 0.0118793 prot_G01589 [chloroplast] + 0.0266649 prot_G01619 [chloroplast] + 0.0033811 prot_G01636 [chloroplast] + 0.0167511 prot_G01767 [chloroplast] + 0.0144323 prot_P56761 [chloroplast] + 0.00342562 prot_P56779 [chloroplast] + 0.00150243 prot_P56781 [chloroplast] + 0.0025454 prot_P56782 [chloroplast] + 0.00239724 prot_P56790 [chloroplast] + 0.00163125 prot_P60129 [chloroplast] + 0.00139477 prot_P61839 [chloroplast] + 0.00161446 prot_P62095 [chloroplast] + 0.00152104 prot_P62100 [chloroplast] + 0.00138054 prot_P62109 [chloroplast] + 0.00172321 prot_P62113 [chloroplast] => O2, oxygen [chloroplast] + 4 H+, proton [thylakoidLumen] + 2 Plastoquinol-9 [chloroplast] | several | 1.10.3.9 | ATTanz_1_CG10300 and ATTanz_1_CG10500 and ATTanz_1_CG11040 and ATTanz_1_CG11350 and ATTanz_1_1G15490 and ATTanz_1_1G42390 and ATTanz_1_1G59910 and ATTanz_1_1G70640 and ATTanz_1_2G14190 and ATTanz_1_2G29960 and ATTanz_1_3G30260 and ATTanz_1_3G46540 and ATTanz_1_4G28350 and AtCg00070 and AtCg00080 and AtCg00220 and AtCg00270 and AtCg00300 and AtCg00550 and AtCg00560 and AtCg00570 and AtCg00580 and AtCg00690 and AtCg00700 | -
photosystem II | 2 H2O, water [chloroplast] + 4 H+, proton [chloroplast] + 4 Photon [chloroplast] + 2 Plastoquinone-9 [chloroplast] + 0.00847227 prot_G00024 [chloroplast] + 0.00585607 prot_G00137 [chloroplast] + 0.00852701 prot_G00232 [chloroplast] + 0.0043989 prot_G00284 [chloroplast] + 0.00411388 prot_G00503 [chloroplast] + 0.00354605 prot_G00579 [chloroplast] + 0.00334461 prot_G00816 [chloroplast] + 0.00721216 prot_G01079 [chloroplast] + 0.0106338 prot_G01365 [chloroplast] + 0.0118793 prot_G01589 [chloroplast] + 0.0033811 prot_G01722 [chloroplast] + 0.0167511 prot_G01767 [chloroplast] + 0.014829 prot_G01779 [chloroplast] + 0.0144323 prot_P56761 [chloroplast] + 0.00342562 prot_P56779 [chloroplast] + 0.00150243 prot_P56781 [chloroplast] + 0.0025454 prot_P56782 [chloroplast] + 0.00239724 prot_P56790 [chloroplast] + 0.00163125 prot_P60129 [chloroplast] + 0.00139477 prot_P61839 [chloroplast] + 0.00161446 prot_P62095 [chloroplast] + 0.00152104 prot_P62100 [chloroplast] + 0.00138054 prot_P62109 [chloroplast] + 0.00172321 prot_P62113 [chloroplast] => O2, oxygen [chloroplast] + 4 H+, proton [thylakoidLumen] + 2 Plastoquinol-9 [chloroplast] | several | 1.10.3.9 | ATTanz_1_CG10300 and ATTanz_1_CG10430 and ATTanz_1_CG11350 and ATTanz_1_CG11460 and ATTanz_1_1G15490 and ATTanz_1_1G42390 and ATTanz_1_1G59910 and ATTanz_1_1G70640 and ATTanz_1_2G14190 and ATTanz_1_2G29960 and ATTanz_1_3G30260 and ATTanz_1_4G28350 and ATTanz_1_5G66040 and AtCg00070 and AtCg00080 and AtCg00220 and AtCg00270 and AtCg00300 and AtCg00550 and AtCg00560 and AtCg00570 and AtCg00580 and AtCg00690 and AtCg00700 | -
photosystem II | 2 H2O, water [chloroplast] + 4 H+, proton [chloroplast] + 4 Photon [chloroplast] + 2 Plastoquinone-9 [chloroplast] + 0.00847227 prot_G00024 [chloroplast] + 0.00585607 prot_G00137 [chloroplast] + 0.00852701 prot_G00232 [chloroplast] + 0.0043989 prot_G00284 [chloroplast] + 0.00411388 prot_G00503 [chloroplast] + 0.00354605 prot_G00579 [chloroplast] + 0.0105973 prot_G00800 [chloroplast] + 0.00334461 prot_G00816 [chloroplast] + 0.00721216 prot_G01079 [chloroplast] + 0.0118793 prot_G01589 [chloroplast] + 0.0170967 prot_G01601 [chloroplast] + 0.0266649 prot_G01619 [chloroplast] + 0.0033811 prot_G01765 [chloroplast] + 0.0144323 prot_P56761 [chloroplast] + 0.00342562 prot_P56779 [chloroplast] + 0.00150243 prot_P56781 [chloroplast] + 0.0025454 prot_P56782 [chloroplast] + 0.00239724 prot_P56790 [chloroplast] + 0.00163125 prot_P60129 [chloroplast] + 0.00139477 prot_P61839 [chloroplast] + 0.00161446 prot_P62095 [chloroplast] + 0.00152104 prot_P62100 [chloroplast] + 0.00138054 prot_P62109 [chloroplast] + 0.00172321 prot_P62113 [chloroplast] => O2, oxygen [chloroplast] + 4 H+, proton [thylakoidLumen] + 2 Plastoquinol-9 [chloroplast] | several | 1.10.3.9 | ATTanz_1_CG10300 and ATTanz_1_CG10500 and ATTanz_1_CG11030 and ATTanz_1_CG11360 and ATTanz_1_1G15490 and ATTanz_1_1G42390 and ATTanz_1_1G59910 and ATTanz_1_1G70640 and ATTanz_1_2G14190 and ATTanz_1_2G29960 and ATTanz_1_3G30260 and ATTanz_1_3G46540 and ATTanz_1_4G28350 and AtCg00070 and AtCg00080 and AtCg00220 and AtCg00270 and AtCg00300 and AtCg00550 and AtCg00560 and AtCg00570 and AtCg00580 and AtCg00690 and AtCg00700 | -
photosystem II | 2 H2O, water [chloroplast] + 4 H+, proton [chloroplast] + 4 Photon [chloroplast] + 2 Plastoquinone-9 [chloroplast] + 0.00847227 prot_G00024 [chloroplast] + 0.00585607 prot_G00137 [chloroplast] + 0.00852701 prot_G00232 [chloroplast] + 0.0043989 prot_G00284 [chloroplast] + 0.00411388 prot_G00503 [chloroplast] + 0.00354605 prot_G00579 [chloroplast] + 0.0105973 prot_G00800 [chloroplast] + 0.00334461 prot_G00816 [chloroplast] + 0.00721216 prot_G01079 [chloroplast] + 0.0033811 prot_G01568 [chloroplast] + 0.0118793 prot_G01589 [chloroplast] + 0.0266649 prot_G01619 [chloroplast] + 0.0170967 prot_G01731 [chloroplast] + 0.0144323 prot_P56761 [chloroplast] + 0.00342562 prot_P56779 [chloroplast] + 0.00150243 prot_P56781 [chloroplast] + 0.0025454 prot_P56782 [chloroplast] + 0.00239724 prot_P56790 [chloroplast] + 0.00163125 prot_P60129 [chloroplast] + 0.00139477 prot_P61839 [chloroplast] + 0.00161446 prot_P62095 [chloroplast] + 0.00152104 prot_P62100 [chloroplast] + 0.00138054 prot_P62109 [chloroplast] + 0.00172321 prot_P62113 [chloroplast] => O2, oxygen [chloroplast] + 4 H+, proton [thylakoidLumen] + 2 Plastoquinol-9 [chloroplast] | several | 1.10.3.9 | ATTanz_1_CG10300 and ATTanz_1_CG10500 and ATTanz_1_CG10940 and ATTanz_1_CG11450 and ATTanz_1_1G15490 and ATTanz_1_1G42390 and ATTanz_1_1G59910 and ATTanz_1_1G70640 and ATTanz_1_2G14190 and ATTanz_1_2G29960 and ATTanz_1_3G30260 and ATTanz_1_3G46540 and ATTanz_1_4G28350 and AtCg00070 and AtCg00080 and AtCg00220 and AtCg00270 and AtCg00300 and AtCg00550 and AtCg00560 and AtCg00570 and AtCg00580 and AtCg00690 and AtCg00700 | -
photosystem II | 2 H2O, water [chloroplast] + 4 H+, proton [chloroplast] + 4 Photon [chloroplast] + 2 Plastoquinone-9 [chloroplast] + 0.00847227 prot_G00024 [chloroplast] + 0.00585607 prot_G00137 [chloroplast] + 0.00852701 prot_G00232 [chloroplast] + 0.0043989 prot_G00284 [chloroplast] + 0.00411388 prot_G00503 [chloroplast] + 0.00354605 prot_G00579 [chloroplast] + 0.0105973 prot_G00800 [chloroplast] + 0.00334461 prot_G00816 [chloroplast] + 0.00721216 prot_G01079 [chloroplast] + 0.0118793 prot_G01589 [chloroplast] + 0.0266649 prot_G01619 [chloroplast] + 0.0170967 prot_G01639 [chloroplast] + 0.0033811 prot_G01722 [chloroplast] + 0.0144323 prot_P56761 [chloroplast] + 0.00342562 prot_P56779 [chloroplast] + 0.00150243 prot_P56781 [chloroplast] + 0.0025454 prot_P56782 [chloroplast] + 0.00239724 prot_P56790 [chloroplast] + 0.00163125 prot_P60129 [chloroplast] + 0.00139477 prot_P61839 [chloroplast] + 0.00161446 prot_P62095 [chloroplast] + 0.00152104 prot_P62100 [chloroplast] + 0.00138054 prot_P62109 [chloroplast] + 0.00172321 prot_P62113 [chloroplast] => O2, oxygen [chloroplast] + 4 H+, proton [thylakoidLumen] + 2 Plastoquinol-9 [chloroplast] | several | 1.10.3.9 | ATTanz_1_CG10300 and ATTanz_1_CG10500 and ATTanz_1_CG10930 and ATTanz_1_CG11460 and ATTanz_1_1G15490 and ATTanz_1_1G42390 and ATTanz_1_1G59910 and ATTanz_1_1G70640 and ATTanz_1_2G14190 and ATTanz_1_2G29960 and ATTanz_1_3G30260 and ATTanz_1_3G46540 and ATTanz_1_4G28350 and AtCg00070 and AtCg00080 and AtCg00220 and AtCg00270 and AtCg00300 and AtCg00550 and AtCg00560 and AtCg00570 and AtCg00580 and AtCg00690 and AtCg00700 | -
photosystem II | 2 H2O, water [chloroplast] + 4 H+, proton [chloroplast] + 4 Photon [chloroplast] + 2 Plastoquinone-9 [chloroplast] + 0.00847227 prot_G00024 [chloroplast] + 0.00585607 prot_G00137 [chloroplast] + 0.00852701 prot_G00232 [chloroplast] + 0.0043989 prot_G00284 [chloroplast] + 0.00411388 prot_G00503 [chloroplast] + 0.00354605 prot_G00579 [chloroplast] + 0.0105973 prot_G00800 [chloroplast] + 0.00334461 prot_G00816 [chloroplast] + 0.00721216 prot_G01079 [chloroplast] + 0.0170967 prot_G01673 [chloroplast] + 0.0266649 prot_G01696 [chloroplast] + 0.0118793 prot_G01706 [chloroplast] + 0.0033811 prot_G01740 [chloroplast] + 0.0144323 prot_P56761 [chloroplast] + 0.00342562 prot_P56779 [chloroplast] + 0.00150243 prot_P56781 [chloroplast] + 0.0025454 prot_P56782 [chloroplast] + 0.00239724 prot_P56790 [chloroplast] + 0.00163125 prot_P60129 [chloroplast] + 0.00139477 prot_P61839 [chloroplast] + 0.00161446 prot_P62095 [chloroplast] + 0.00152104 prot_P62100 [chloroplast] + 0.00138054 prot_P62109 [chloroplast] + 0.00172321 prot_P62113 [chloroplast] => O2, oxygen [chloroplast] + 4 H+, proton [thylakoidLumen] + 2 Plastoquinol-9 [chloroplast] | several | 1.10.3.9 | ATTanz_1_CG10190 and ATTanz_1_CG10590 and ATTanz_1_CG11160 and ATTanz_1_CG11250 and ATTanz_1_1G15490 and ATTanz_1_1G42390 and ATTanz_1_1G59910 and ATTanz_1_1G70640 and ATTanz_1_2G14190 and ATTanz_1_2G29960 and ATTanz_1_3G30260 and ATTanz_1_3G46540 and ATTanz_1_4G28350 and AtCg00070 and AtCg00080 and AtCg00220 and AtCg00270 and AtCg00300 and AtCg00550 and AtCg00560 and AtCg00570 and AtCg00580 and AtCg00690 and AtCg00700 | -
photosystem II | 2 H2O, water [chloroplast] + 4 H+, proton [chloroplast] + 4 Photon [chloroplast] + 2 Plastoquinone-9 [chloroplast] + 0.00847227 prot_G00024 [chloroplast] + 0.00585607 prot_G00137 [chloroplast] + 0.00852701 prot_G00232 [chloroplast] + 0.0043989 prot_G00284 [chloroplast] + 0.00411388 prot_G00503 [chloroplast] + 0.00354605 prot_G00579 [chloroplast] + 0.0105973 prot_G00800 [chloroplast] + 0.00334461 prot_G00816 [chloroplast] + 0.00721216 prot_G01079 [chloroplast] + 0.0033811 prot_G01664 [chloroplast] + 0.0266649 prot_G01696 [chloroplast] + 0.0118793 prot_G01706 [chloroplast] + 0.0170967 prot_G01717 [chloroplast] + 0.0144323 prot_P56761 [chloroplast] + 0.00342562 prot_P56779 [chloroplast] + 0.00150243 prot_P56781 [chloroplast] + 0.0025454 prot_P56782 [chloroplast] + 0.00239724 prot_P56790 [chloroplast] + 0.00163125 prot_P60129 [chloroplast] + 0.00139477 prot_P61839 [chloroplast] + 0.00161446 prot_P62095 [chloroplast] + 0.00152104 prot_P62100 [chloroplast] + 0.00138054 prot_P62109 [chloroplast] + 0.00172321 prot_P62113 [chloroplast] => O2, oxygen [chloroplast] + 4 H+, proton [thylakoidLumen] + 2 Plastoquinol-9 [chloroplast] | several | 1.10.3.9 | ATTanz_1_CG10190 and ATTanz_1_CG10590 and ATTanz_1_CG11150 and ATTanz_1_CG11260 and ATTanz_1_1G15490 and ATTanz_1_1G42390 and ATTanz_1_1G59910 and ATTanz_1_1G70640 and ATTanz_1_2G14190 and ATTanz_1_2G29960 and ATTanz_1_3G30260 and ATTanz_1_3G46540 and ATTanz_1_4G28350 and AtCg00070 and AtCg00080 and AtCg00220 and AtCg00270 and AtCg00300 and AtCg00550 and AtCg00560 and AtCg00570 and AtCg00580 and AtCg00690 and AtCg00700 | -
photosystem II | 2 H2O, water [chloroplast] + 4 H+, proton [chloroplast] + 4 Photon [chloroplast] + 2 Plastoquinone-9 [chloroplast] + 0.00847227 prot_G00024 [chloroplast] + 0.00585607 prot_G00137 [chloroplast] + 0.00852701 prot_G00232 [chloroplast] + 0.0043989 prot_G00284 [chloroplast] + 0.00411388 prot_G00503 [chloroplast] + 0.00354605 prot_G00579 [chloroplast] + 0.0105973 prot_G00800 [chloroplast] + 0.00334461 prot_G00816 [chloroplast] + 0.00721216 prot_G01079 [chloroplast] + 0.0266649 prot_G01619 [chloroplast] + 0.0170967 prot_G01639 [chloroplast] + 0.0033811 prot_G01684 [chloroplast] + 0.0118793 prot_G01706 [chloroplast] + 0.0144323 prot_P56761 [chloroplast] + 0.00342562 prot_P56779 [chloroplast] + 0.00150243 prot_P56781 [chloroplast] + 0.0025454 prot_P56782 [chloroplast] + 0.00239724 prot_P56790 [chloroplast] + 0.00163125 prot_P60129 [chloroplast] + 0.00139477 prot_P61839 [chloroplast] + 0.00161446 prot_P62095 [chloroplast] + 0.00152104 prot_P62100 [chloroplast] + 0.00138054 prot_P62109 [chloroplast] + 0.00172321 prot_P62113 [chloroplast] => O2, oxygen [chloroplast] + 4 H+, proton [thylakoidLumen] + 2 Plastoquinol-9 [chloroplast] | several | 1.10.3.9 | ATTanz_1_CG10190 and ATTanz_1_CG10500 and ATTanz_1_CG10930 and ATTanz_1_CG11570 and ATTanz_1_1G15490 and ATTanz_1_1G42390 and ATTanz_1_1G59910 and ATTanz_1_1G70640 and ATTanz_1_2G14190 and ATTanz_1_2G29960 and ATTanz_1_3G30260 and ATTanz_1_3G46540 and ATTanz_1_4G28350 and AtCg00070 and AtCg00080 and AtCg00220 and AtCg00270 and AtCg00300 and AtCg00550 and AtCg00560 and AtCg00570 and AtCg00580 and AtCg00690 and AtCg00700 | -
photosystem II | 2 H2O, water [chloroplast] + 4 H+, proton [chloroplast] + 4 Photon [chloroplast] + 2 Plastoquinone-9 [chloroplast] + 0.00847227 prot_G00024 [chloroplast] + 0.00585607 prot_G00137 [chloroplast] + 0.00852701 prot_G00232 [chloroplast] + 0.0043989 prot_G00284 [chloroplast] + 0.00411388 prot_G00503 [chloroplast] + 0.00354605 prot_G00579 [chloroplast] + 0.0105973 prot_G00800 [chloroplast] + 0.00334461 prot_G00816 [chloroplast] + 0.00721216 prot_G01079 [chloroplast] + 0.0118793 prot_G01575 [chloroplast] + 0.0033811 prot_G01636 [chloroplast] + 0.0266649 prot_G01696 [chloroplast] + 0.0170967 prot_G01731 [chloroplast] + 0.0144323 prot_P56761 [chloroplast] + 0.00342562 prot_P56779 [chloroplast] + 0.00150243 prot_P56781 [chloroplast] + 0.0025454 prot_P56782 [chloroplast] + 0.00239724 prot_P56790 [chloroplast] + 0.00163125 prot_P60129 [chloroplast] + 0.00139477 prot_P61839 [chloroplast] + 0.00161446 prot_P62095 [chloroplast] + 0.00152104 prot_P62100 [chloroplast] + 0.00138054 prot_P62109 [chloroplast] + 0.00172321 prot_P62113 [chloroplast] => O2, oxygen [chloroplast] + 4 H+, proton [thylakoidLumen] + 2 Plastoquinol-9 [chloroplast] | several | 1.10.3.9 | ATTanz_1_CG10110 and ATTanz_1_CG10590 and ATTanz_1_CG11040 and ATTanz_1_CG11450 and ATTanz_1_1G15490 and ATTanz_1_1G42390 and ATTanz_1_1G59910 and ATTanz_1_1G70640 and ATTanz_1_2G14190 and ATTanz_1_2G29960 and ATTanz_1_3G30260 and ATTanz_1_3G46540 and ATTanz_1_4G28350 and AtCg00070 and AtCg00080 and AtCg00220 and AtCg00270 and AtCg00300 and AtCg00550 and AtCg00560 and AtCg00570 and AtCg00580 and AtCg00690 and AtCg00700 | -
photosystem II | 2 H2O, water [chloroplast] + 4 H+, proton [chloroplast] + 4 Photon [chloroplast] + 2 Plastoquinone-9 [chloroplast] + 0.00847227 prot_G00024 [chloroplast] + 0.00585607 prot_G00137 [chloroplast] + 0.00852701 prot_G00232 [chloroplast] + 0.0043989 prot_G00284 [chloroplast] + 0.00411388 prot_G00503 [chloroplast] + 0.00354605 prot_G00579 [chloroplast] + 0.0105973 prot_G00800 [chloroplast] + 0.00334461 prot_G00816 [chloroplast] + 0.00721216 prot_G01079 [chloroplast] + 0.0118793 prot_G01575 [chloroplast] + 0.0170967 prot_G01601 [chloroplast] + 0.0266649 prot_G01696 [chloroplast] + 0.0033811 prot_G01722 [chloroplast] + 0.0144323 prot_P56761 [chloroplast] + 0.00342562 prot_P56779 [chloroplast] + 0.00150243 prot_P56781 [chloroplast] + 0.0025454 prot_P56782 [chloroplast] + 0.00239724 prot_P56790 [chloroplast] + 0.00163125 prot_P60129 [chloroplast] + 0.00139477 prot_P61839 [chloroplast] + 0.00161446 prot_P62095 [chloroplast] + 0.00152104 prot_P62100 [chloroplast] + 0.00138054 prot_P62109 [chloroplast] + 0.00172321 prot_P62113 [chloroplast] => O2, oxygen [chloroplast] + 4 H+, proton [thylakoidLumen] + 2 Plastoquinol-9 [chloroplast] | several | 1.10.3.9 | ATTanz_1_CG10110 and ATTanz_1_CG10590 and ATTanz_1_CG11030 and ATTanz_1_CG11460 and ATTanz_1_1G15490 and ATTanz_1_1G42390 and ATTanz_1_1G59910 and ATTanz_1_1G70640 and ATTanz_1_2G14190 and ATTanz_1_2G29960 and ATTanz_1_3G30260 and ATTanz_1_3G46540 and ATTanz_1_4G28350 and AtCg00070 and AtCg00080 and AtCg00220 and AtCg00270 and AtCg00300 and AtCg00550 and AtCg00560 and AtCg00570 and AtCg00580 and AtCg00690 and AtCg00700 | -
photosystem II | 2 H2O, water [chloroplast] + 4 H+, proton [chloroplast] + 4 Photon [chloroplast] + 2 Plastoquinone-9 [chloroplast] + 0.00847227 prot_G00024 [chloroplast] + 0.00585607 prot_G00137 [chloroplast] + 0.00852701 prot_G00232 [chloroplast] + 0.0043989 prot_G00284 [chloroplast] + 0.00411388 prot_G00503 [chloroplast] + 0.00354605 prot_G00579 [chloroplast] + 0.0105973 prot_G00800 [chloroplast] + 0.00334461 prot_G00816 [chloroplast] + 0.00721216 prot_G01079 [chloroplast] + 0.0033811 prot_G01664 [chloroplast] + 0.0266649 prot_G01698 [chloroplast] + 0.0118793 prot_G01726 [chloroplast] + 0.0167511 prot_G01767 [chloroplast] + 0.0144323 prot_P56761 [chloroplast] + 0.00342562 prot_P56779 [chloroplast] + 0.00150243 prot_P56781 [chloroplast] + 0.0025454 prot_P56782 [chloroplast] + 0.00239724 prot_P56790 [chloroplast] + 0.00163125 prot_P60129 [chloroplast] + 0.00139477 prot_P61839 [chloroplast] + 0.00161446 prot_P62095 [chloroplast] + 0.00152104 prot_P62100 [chloroplast] + 0.00138054 prot_P62109 [chloroplast] + 0.00172321 prot_P62113 [chloroplast] => O2, oxygen [chloroplast] + 4 H+, proton [thylakoidLumen] + 2 Plastoquinol-9 [chloroplast] | several | 1.10.3.9 | ATTanz_1_CG10040 and ATTanz_1_CG10540 and ATTanz_1_CG11260 and ATTanz_1_CG11350 and ATTanz_1_1G15490 and ATTanz_1_1G42390 and ATTanz_1_1G59910 and ATTanz_1_1G70640 and ATTanz_1_2G14190 and ATTanz_1_2G29960 and ATTanz_1_3G30260 and ATTanz_1_3G46540 and ATTanz_1_4G28350 and AtCg00070 and AtCg00080 and AtCg00220 and AtCg00270 and AtCg00300 and AtCg00550 and AtCg00560 and AtCg00570 and AtCg00580 and AtCg00690 and AtCg00700 | -
photosystem II | 2 H2O, water [chloroplast] + 4 H+, proton [chloroplast] + 4 Photon [chloroplast] + 2 Plastoquinone-9 [chloroplast] + 0.00847227 prot_G00024 [chloroplast] + 0.00585607 prot_G00137 [chloroplast] + 0.00852701 prot_G00232 [chloroplast] + 0.0043989 prot_G00284 [chloroplast] + 0.00411388 prot_G00503 [chloroplast] + 0.00354605 prot_G00579 [chloroplast] + 0.0105973 prot_G00800 [chloroplast] + 0.00334461 prot_G00816 [chloroplast] + 0.00721216 prot_G01079 [chloroplast] + 0.0170967 prot_G01673 [chloroplast] + 0.0266649 prot_G01698 [chloroplast] + 0.0118793 prot_G01726 [chloroplast] + 0.0033811 prot_G01765 [chloroplast] + 0.0144323 prot_P56761 [chloroplast] + 0.00342562 prot_P56779 [chloroplast] + 0.00150243 prot_P56781 [chloroplast] + 0.0025454 prot_P56782 [chloroplast] + 0.00239724 prot_P56790 [chloroplast] + 0.00163125 prot_P60129 [chloroplast] + 0.00139477 prot_P61839 [chloroplast] + 0.00161446 prot_P62095 [chloroplast] + 0.00152104 prot_P62100 [chloroplast] + 0.00138054 prot_P62109 [chloroplast] + 0.00172321 prot_P62113 [chloroplast] => O2, oxygen [chloroplast] + 4 H+, proton [thylakoidLumen] + 2 Plastoquinol-9 [chloroplast] | several | 1.10.3.9 | ATTanz_1_CG10040 and ATTanz_1_CG10540 and ATTanz_1_CG11250 and ATTanz_1_CG11360 and ATTanz_1_1G15490 and ATTanz_1_1G42390 and ATTanz_1_1G59910 and ATTanz_1_1G70640 and ATTanz_1_2G14190 and ATTanz_1_2G29960 and ATTanz_1_3G30260 and ATTanz_1_3G46540 and ATTanz_1_4G28350 and AtCg00070 and AtCg00080 and AtCg00220 and AtCg00270 and AtCg00300 and AtCg00550 and AtCg00560 and AtCg00570 and AtCg00580 and AtCg00690 and AtCg00700 | -
photosystem II | 2 H2O, water [chloroplast] + 4 H+, proton [chloroplast] + 4 Photon [chloroplast] + 2 Plastoquinone-9 [chloroplast] + 0.00847227 prot_G00024 [chloroplast] + 0.00585607 prot_G00137 [chloroplast] + 0.00852701 prot_G00232 [chloroplast] + 0.0043989 prot_G00284 [chloroplast] + 0.00411388 prot_G00503 [chloroplast] + 0.00354605 prot_G00579 [chloroplast] + 0.00334461 prot_G00816 [chloroplast] + 0.00721216 prot_G01079 [chloroplast] + 0.0106338 prot_G01365 [chloroplast] + 0.0266649 prot_G01698 [chloroplast] + 0.0118793 prot_G01706 [chloroplast] + 0.0170967 prot_G01731 [chloroplast] + 0.0033811 prot_G01765 [chloroplast] + 0.0144323 prot_P56761 [chloroplast] + 0.00342562 prot_P56779 [chloroplast] + 0.00150243 prot_P56781 [chloroplast] + 0.0025454 prot_P56782 [chloroplast] + 0.00239724 prot_P56790 [chloroplast] + 0.00163125 prot_P60129 [chloroplast] + 0.00139477 prot_P61839 [chloroplast] + 0.00161446 prot_P62095 [chloroplast] + 0.00152104 prot_P62100 [chloroplast] + 0.00138054 prot_P62109 [chloroplast] + 0.00172321 prot_P62113 [chloroplast] => O2, oxygen [chloroplast] + 4 H+, proton [thylakoidLumen] + 2 Plastoquinol-9 [chloroplast] | several | 1.10.3.9 | ATTanz_1_CG10190 and ATTanz_1_CG10540 and ATTanz_1_CG11360 and ATTanz_1_CG11450 and ATTanz_1_1G15490 and ATTanz_1_1G42390 and ATTanz_1_1G59910 and ATTanz_1_1G70640 and ATTanz_1_2G14190 and ATTanz_1_2G29960 and ATTanz_1_3G30260 and ATTanz_1_4G28350 and ATTanz_1_5G66040 and AtCg00070 and AtCg00080 and AtCg00220 and AtCg00270 and AtCg00300 and AtCg00550 and AtCg00560 and AtCg00570 and AtCg00580 and AtCg00690 and AtCg00700 | -
photosystem II | 2 H2O, water [chloroplast] + 4 H+, proton [chloroplast] + 4 Photon [chloroplast] + 2 Plastoquinone-9 [chloroplast] + 0.00847227 prot_G00024 [chloroplast] + 0.00585607 prot_G00137 [chloroplast] + 0.00852701 prot_G00232 [chloroplast] + 0.0043989 prot_G00284 [chloroplast] + 0.00411388 prot_G00503 [chloroplast] + 0.00354605 prot_G00579 [chloroplast] + 0.0105973 prot_G00800 [chloroplast] + 0.00334461 prot_G00816 [chloroplast] + 0.00721216 prot_G01079 [chloroplast] + 0.0266649 prot_G01698 [chloroplast] + 0.0118793 prot_G01726 [chloroplast] + 0.0170967 prot_G01731 [chloroplast] + 0.0033811 prot_G01740 [chloroplast] + 0.0144323 prot_P56761 [chloroplast] + 0.00342562 prot_P56779 [chloroplast] + 0.00150243 prot_P56781 [chloroplast] + 0.0025454 prot_P56782 [chloroplast] + 0.00239724 prot_P56790 [chloroplast] + 0.00163125 prot_P60129 [chloroplast] + 0.00139477 prot_P61839 [chloroplast] + 0.00161446 prot_P62095 [chloroplast] + 0.00152104 prot_P62100 [chloroplast] + 0.00138054 prot_P62109 [chloroplast] + 0.00172321 prot_P62113 [chloroplast] => O2, oxygen [chloroplast] + 4 H+, proton [thylakoidLumen] + 2 Plastoquinol-9 [chloroplast] | several | 1.10.3.9 | ATTanz_1_CG10040 and ATTanz_1_CG10540 and ATTanz_1_CG11160 and ATTanz_1_CG11450 and ATTanz_1_1G15490 and ATTanz_1_1G42390 and ATTanz_1_1G59910 and ATTanz_1_1G70640 and ATTanz_1_2G14190 and ATTanz_1_2G29960 and ATTanz_1_3G30260 and ATTanz_1_3G46540 and ATTanz_1_4G28350 and AtCg00070 and AtCg00080 and AtCg00220 and AtCg00270 and AtCg00300 and AtCg00550 and AtCg00560 and AtCg00570 and AtCg00580 and AtCg00690 and AtCg00700 | -
photosystem II | 2 H2O, water [chloroplast] + 4 H+, proton [chloroplast] + 4 Photon [chloroplast] + 2 Plastoquinone-9 [chloroplast] + 0.00847227 prot_G00024 [chloroplast] + 0.00585607 prot_G00137 [chloroplast] + 0.00852701 prot_G00232 [chloroplast] + 0.0043989 prot_G00284 [chloroplast] + 0.00411388 prot_G00503 [chloroplast] + 0.00354605 prot_G00579 [chloroplast] + 0.0105973 prot_G00800 [chloroplast] + 0.00334461 prot_G00816 [chloroplast] + 0.00721216 prot_G01079 [chloroplast] + 0.0266649 prot_G01698 [chloroplast] + 0.0170967 prot_G01717 [chloroplast] + 0.0033811 prot_G01722 [chloroplast] + 0.0118793 prot_G01726 [chloroplast] + 0.0144323 prot_P56761 [chloroplast] + 0.00342562 prot_P56779 [chloroplast] + 0.00150243 prot_P56781 [chloroplast] + 0.0025454 prot_P56782 [chloroplast] + 0.00239724 prot_P56790 [chloroplast] + 0.00163125 prot_P60129 [chloroplast] + 0.00139477 prot_P61839 [chloroplast] + 0.00161446 prot_P62095 [chloroplast] + 0.00152104 prot_P62100 [chloroplast] + 0.00138054 prot_P62109 [chloroplast] + 0.00172321 prot_P62113 [chloroplast] => O2, oxygen [chloroplast] + 4 H+, proton [thylakoidLumen] + 2 Plastoquinol-9 [chloroplast] | several | 1.10.3.9 | ATTanz_1_CG10040 and ATTanz_1_CG10540 and ATTanz_1_CG11150 and ATTanz_1_CG11460 and ATTanz_1_1G15490 and ATTanz_1_1G42390 and ATTanz_1_1G59910 and ATTanz_1_1G70640 and ATTanz_1_2G14190 and ATTanz_1_2G29960 and ATTanz_1_3G30260 and ATTanz_1_3G46540 and ATTanz_1_4G28350 and AtCg00070 and AtCg00080 and AtCg00220 and AtCg00270 and AtCg00300 and AtCg00550 and AtCg00560 and AtCg00570 and AtCg00580 and AtCg00690 and AtCg00700 | -
photosystem II | 2 H2O, water [chloroplast] + 4 H+, proton [chloroplast] + 4 Photon [chloroplast] + 2 Plastoquinone-9 [chloroplast] + 0.00847227 prot_G00024 [chloroplast] + 0.00585607 prot_G00137 [chloroplast] + 0.00852701 prot_G00232 [chloroplast] + 0.0043989 prot_G00284 [chloroplast] + 0.00411388 prot_G00503 [chloroplast] + 0.00354605 prot_G00579 [chloroplast] + 0.0105973 prot_G00800 [chloroplast] + 0.00334461 prot_G00816 [chloroplast] + 0.00721216 prot_G01079 [chloroplast] + 0.0033811 prot_G01684 [chloroplast] + 0.0170967 prot_G01717 [chloroplast] + 0.0118793 prot_G01726 [chloroplast] + 0.014829 prot_G01779 [chloroplast] + 0.0144323 prot_P56761 [chloroplast] + 0.00342562 prot_P56779 [chloroplast] + 0.00150243 prot_P56781 [chloroplast] + 0.0025454 prot_P56782 [chloroplast] + 0.00239724 prot_P56790 [chloroplast] + 0.00163125 prot_P60129 [chloroplast] + 0.00139477 prot_P61839 [chloroplast] + 0.00161446 prot_P62095 [chloroplast] + 0.00152104 prot_P62100 [chloroplast] + 0.00138054 prot_P62109 [chloroplast] + 0.00172321 prot_P62113 [chloroplast] => O2, oxygen [chloroplast] + 4 H+, proton [thylakoidLumen] + 2 Plastoquinol-9 [chloroplast] | several | 1.10.3.9 | ATTanz_1_CG10040 and ATTanz_1_CG10430 and ATTanz_1_CG11150 and ATTanz_1_CG11570 and ATTanz_1_1G15490 and ATTanz_1_1G42390 and ATTanz_1_1G59910 and ATTanz_1_1G70640 and ATTanz_1_2G14190 and ATTanz_1_2G29960 and ATTanz_1_3G30260 and ATTanz_1_3G46540 and ATTanz_1_4G28350 and AtCg00070 and AtCg00080 and AtCg00220 and AtCg00270 and AtCg00300 and AtCg00550 and AtCg00560 and AtCg00570 and AtCg00580 and AtCg00690 and AtCg00700 | -
photosystem II | 2 H2O, water [chloroplast] + 4 H+, proton [chloroplast] + 4 Photon [chloroplast] + 2 Plastoquinone-9 [chloroplast] + 0.00847227 prot_G00024 [chloroplast] + 0.00585607 prot_G00137 [chloroplast] + 0.00852701 prot_G00232 [chloroplast] + 0.0043989 prot_G00284 [chloroplast] + 0.00411388 prot_G00503 [chloroplast] + 0.00354605 prot_G00579 [chloroplast] + 0.0105973 prot_G00800 [chloroplast] + 0.00334461 prot_G00816 [chloroplast] + 0.00721216 prot_G01079 [chloroplast] + 0.0106965 prot_G01588 [chloroplast] + 0.0033811 prot_G01636 [chloroplast] + 0.0167511 prot_G01767 [chloroplast] + 0.014829 prot_G01779 [chloroplast] + 0.0144323 prot_P56761 [chloroplast] + 0.00342562 prot_P56779 [chloroplast] + 0.00150243 prot_P56781 [chloroplast] + 0.0025454 prot_P56782 [chloroplast] + 0.00239724 prot_P56790 [chloroplast] + 0.00163125 prot_P60129 [chloroplast] + 0.00139477 prot_P61839 [chloroplast] + 0.00161446 prot_P62095 [chloroplast] + 0.00152104 prot_P62100 [chloroplast] + 0.00138054 prot_P62109 [chloroplast] + 0.00172321 prot_P62113 [chloroplast] => O2, oxygen [chloroplast] + 4 H+, proton [thylakoidLumen] + 2 Plastoquinol-9 [chloroplast] | several | 1.10.3.9 | ATTanz_1_CG10360 and ATTanz_1_CG10430 and ATTanz_1_CG11040 and ATTanz_1_CG11350 and ATTanz_1_1G15490 and ATTanz_1_1G42390 and ATTanz_1_1G59910 and ATTanz_1_1G70640 and ATTanz_1_2G14190 and ATTanz_1_2G29960 and ATTanz_1_3G30260 and ATTanz_1_3G46540 and ATTanz_1_4G28350 and AtCg00070 and AtCg00080 and AtCg00220 and AtCg00270 and AtCg00300 and AtCg00550 and AtCg00560 and AtCg00570 and AtCg00580 and AtCg00690 and AtCg00700 | -
photosystem II | 2 H2O, water [chloroplast] + 4 H+, proton [chloroplast] + 4 Photon [chloroplast] + 2 Plastoquinone-9 [chloroplast] + 0.00847227 prot_G00024 [chloroplast] + 0.00585607 prot_G00137 [chloroplast] + 0.00852701 prot_G00232 [chloroplast] + 0.0043989 prot_G00284 [chloroplast] + 0.00411388 prot_G00503 [chloroplast] + 0.00354605 prot_G00579 [chloroplast] + 0.0105973 prot_G00800 [chloroplast] + 0.00334461 prot_G00816 [chloroplast] + 0.00721216 prot_G01079 [chloroplast] + 0.0106965 prot_G01588 [chloroplast] + 0.0170967 prot_G01601 [chloroplast] + 0.0033811 prot_G01765 [chloroplast] + 0.014829 prot_G01779 [chloroplast] + 0.0144323 prot_P56761 [chloroplast] + 0.00342562 prot_P56779 [chloroplast] + 0.00150243 prot_P56781 [chloroplast] + 0.0025454 prot_P56782 [chloroplast] + 0.00239724 prot_P56790 [chloroplast] + 0.00163125 prot_P60129 [chloroplast] + 0.00139477 prot_P61839 [chloroplast] + 0.00161446 prot_P62095 [chloroplast] + 0.00152104 prot_P62100 [chloroplast] + 0.00138054 prot_P62109 [chloroplast] + 0.00172321 prot_P62113 [chloroplast] => O2, oxygen [chloroplast] + 4 H+, proton [thylakoidLumen] + 2 Plastoquinol-9 [chloroplast] | several | 1.10.3.9 | ATTanz_1_CG10360 and ATTanz_1_CG10430 and ATTanz_1_CG11030 and ATTanz_1_CG11360 and ATTanz_1_1G15490 and ATTanz_1_1G42390 and ATTanz_1_1G59910 and ATTanz_1_1G70640 and ATTanz_1_2G14190 and ATTanz_1_2G29960 and ATTanz_1_3G30260 and ATTanz_1_3G46540 and ATTanz_1_4G28350 and AtCg00070 and AtCg00080 and AtCg00220 and AtCg00270 and AtCg00300 and AtCg00550 and AtCg00560 and AtCg00570 and AtCg00580 and AtCg00690 and AtCg00700 | -
photosystem II | 2 H2O, water [chloroplast] + 4 H+, proton [chloroplast] + 4 Photon [chloroplast] + 2 Plastoquinone-9 [chloroplast] + 0.00847227 prot_G00024 [chloroplast] + 0.00585607 prot_G00137 [chloroplast] + 0.00852701 prot_G00232 [chloroplast] + 0.0043989 prot_G00284 [chloroplast] + 0.00411388 prot_G00503 [chloroplast] + 0.00354605 prot_G00579 [chloroplast] + 0.0105973 prot_G00800 [chloroplast] + 0.00334461 prot_G00816 [chloroplast] + 0.00721216 prot_G01079 [chloroplast] + 0.0033811 prot_G01568 [chloroplast] + 0.0106965 prot_G01588 [chloroplast] + 0.0170967 prot_G01731 [chloroplast] + 0.014829 prot_G01779 [chloroplast] + 0.0144323 prot_P56761 [chloroplast] + 0.00342562 prot_P56779 [chloroplast] + 0.00150243 prot_P56781 [chloroplast] + 0.0025454 prot_P56782 [chloroplast] + 0.00239724 prot_P56790 [chloroplast] + 0.00163125 prot_P60129 [chloroplast] + 0.00139477 prot_P61839 [chloroplast] + 0.00161446 prot_P62095 [chloroplast] + 0.00152104 prot_P62100 [chloroplast] + 0.00138054 prot_P62109 [chloroplast] + 0.00172321 prot_P62113 [chloroplast] => O2, oxygen [chloroplast] + 4 H+, proton [thylakoidLumen] + 2 Plastoquinol-9 [chloroplast] | several | 1.10.3.9 | ATTanz_1_CG10360 and ATTanz_1_CG10430 and ATTanz_1_CG10940 and ATTanz_1_CG11450 and ATTanz_1_1G15490 and ATTanz_1_1G42390 and ATTanz_1_1G59910 and ATTanz_1_1G70640 and ATTanz_1_2G14190 and ATTanz_1_2G29960 and ATTanz_1_3G30260 and ATTanz_1_3G46540 and ATTanz_1_4G28350 and AtCg00070 and AtCg00080 and AtCg00220 and AtCg00270 and AtCg00300 and AtCg00550 and AtCg00560 and AtCg00570 and AtCg00580 and AtCg00690 and AtCg00700 | -

Subsystem: Lightreactions